AGORA2 Streptococcus mutans ST1: Tyrosine metabolism
Organism: Streptococcus mutans ST1
5 reactions and 13 genes.

reaction | equation | compartment | EC | gene rule | PMID
34DHOXPEGOX: 3, 4-Dihydroxyphenylethyleneglycol:NAD+ Oxidoreductase | 3,4-Dihydroxymandelaldehyde + H+ + NADH <-> 3,4-Dihydroxyphenylethyleneglycol + NAD+ | cytosol | 1.1.1.1 | SMU83_RS08810 or SMU83_RS03360 | -
PPND: prephenate dehydrogenase | NAD+ + Prephenate -> 3-(4-hydroxyphenyl)pyruvate + CO2 + NADH | cytosol | 1.3.1.12 | 857118.3.759_15.peg | -
TYRTA: Tyrosine Transaminase | 2-Oxoglutarate + L-tyrosine <-> 3-(4-hydroxyphenyl)pyruvate + L-glutamate | cytosol | 2.6.1.1, 2.6.1.5, 2.6.1.57, 2.6.1.9 | 857118.3.1732_18.peg or 857118.3.289_21.peg or 857118.3.528_21.peg or 857118.3.777_21.peg or 857118.3.944_20.peg | -
PPND2: PrephenateNADP+ oxidoreductase(decarboxylating) | NADP+ + Prephenate -> 3-(4-hydroxyphenyl)pyruvate + CO2 + NADPH | cytosol | 1.3.1.13 | SMU83_RS05900 or WP_002296914.1 | -
PTPT: ATP:[protein]-L-tyrosine O-phosphotransferase (receptor-type) | ATP + H+ + Protein tyrosine <-> Protein Tyrosine Phosphate + ADP | cytosol | - | WP_002263236.1 or WP_002296836.1 or WP_002297144.1 | -